Enterobacter-Hormaechei (paromita98/RECONSTRUCTION-OF-GENOME-SCALE-METABOLIC-MODEL): 4-nitrotoluene degradation I
Organism: Enterobacter hormaechei
5 reactions and 15 genes.

1. Benzaldehyde:NAD+ oxidoreductase (rxn01032_c0), EC 1.2.1.29
   H2O + NAD + Benzaldehyde <-> 2 H+ + NADH + Benzoate  (cytosol)
   Genes: NZ_CP035385_1_1187028_1185559 or NZ_CP035385_1_2208910_2210385 or NZ_CP035385_1_2261572_2263008 or NZ_CP035385_1_2338123_2339532 or NZ_CP035385_1_2487353_2485905 or NZ_CP035385_1_3870163_3868730 or NZ_CP035385_1_4301126_4299681 or NZ_CP035385_1_571701_573122 or NZ_CP035385_1_590638_589175
   KEGG R01419, R01486; MetaNetX MNXR96365

2. Gentisate aldehyde:NAD+ oxidoreductase (rxn01918_c0), EC 1.2.1.29
   H2O + NAD + Gentisate aldehyde <-> 2 H+ + NADH + Gentisate  (cytosol)
   Genes: NZ_CP035385_1_1187028_1185559 or NZ_CP035385_1_2208877_2210373 or NZ_CP035385_1_2261572_2263008 or NZ_CP035385_1_2487353_2485905 or NZ_CP035385_1_3870163_3868730 or NZ_CP035385_1_4301126_4299681 or NZ_CP035385_1_571674_573050 or NZ_CP035385_1_590638_589175
   KEGG R02655; MetaNetX MNXR105348

3. 4-Hydroxyphenylacetaldehyde:NAD+ oxidoreductase (rxn01943_c0), EC 1.2.1.53
   H2O + NAD + 4-Hydroxyphenylacetaldehyde <-> 2 H+ + NADH + 4-Hydroxyphenylacetate  (cytosol)
   Genes: NZ_CP035385_1_1187031_1185580 or NZ_CP035385_1_2208877_2210373 or NZ_CP035385_1_2261572_2263008 or NZ_CP035385_1_2338195_2339535 or NZ_CP035385_1_2487353_2485905 or NZ_CP035385_1_3870163_3868730 or NZ_CP035385_1_4301126_4299681 or NZ_CP035385_1_571701_573122 or NZ_CP035385_1_590638_589175
   MetaNetX MNXR95004

4. 3,4-Dihydroxyphenylacetaldehyde:NAD+ oxidoreductase (rxn02364_c0), EC 1.2.1.29
   H2O + NAD + Protocatechuatealdehyde <-> 2 H+ + NADH + Homoprotocatechuate  (cytosol)
   Genes: NZ_CP035385_1_1187031_1185580 or NZ_CP035385_1_2208877_2210373 or NZ_CP035385_1_2261572_2263008 or NZ_CP035385_1_2338195_2339535 or NZ_CP035385_1_2487353_2485905 or NZ_CP035385_1_3870163_3868730 or NZ_CP035385_1_4301126_4299681 or NZ_CP035385_1_4646031_4644496 or NZ_CP035385_1_571692_573056 or NZ_CP035385_1_590638_589175
   KEGG R03300; MetaNetX MNXR94831

5. p-cumic aldehyde:NAD+ oxidoreductase (rxn03550_c0), EC 1.2.1.29
   H2O + NAD + Cuminaldehyde <-> 2 H+ + NADH + p-Cumate  (cytosol)
   Genes: NZ_CP035385_1_1187028_1185559 or NZ_CP035385_1_2208877_2210373 or NZ_CP035385_1_2261572_2263008 or NZ_CP035385_1_2487353_2485905 or NZ_CP035385_1_3870163_3868730 or NZ_CP035385_1_4301126_4299681 or NZ_CP035385_1_571674_573050 or NZ_CP035385_1_590638_589175
   KEGG R05235; MetaNetX MNXR109411

Genes: NZ_CP035385_1_1187028_1185559, NZ_CP035385_1_2208910_2210385, NZ_CP035385_1_2261572_2263008, NZ_CP035385_1_2338123_2339532, NZ_CP035385_1_2487353_2485905, NZ_CP035385_1_3870163_3868730, NZ_CP035385_1_4301126_4299681, NZ_CP035385_1_571701_573122, NZ_CP035385_1_590638_589175, NZ_CP035385_1_2208877_2210373, NZ_CP035385_1_571674_573050, NZ_CP035385_1_1187031_1185580, NZ_CP035385_1_2338195_2339535, NZ_CP035385_1_4646031_4644496, NZ_CP035385_1_571692_573056